Pathway: alpha-Linolenic acid metabolism - Shewanella sp. ANA-3
KEGG pathway shn00592
Organism: Shewanella sp. ANA-3 (Prokaryotes > Bacteria > other Gammaproteobacteria > Shewanella)
The steps and any description are KEGG's general ones. This genome's genes are matched to them by orthology.
Class: Metabolism > Lipid metabolism

Reactions:
* 3-Oxo-OPC8-CoA => OPC6-CoA. OPC6-CoA + Acetyl-CoA <=> CoA + 3-Oxo-OPC8-CoA (R07891, EC 2.3.1.16). Catalysed by acetyl-CoA acyltransferase: Shewana3_1460, Shewana3_0023.
* 3-Oxo-OPC6-CoA => OPC4-CoA. OPC4-CoA + Acetyl-CoA <=> CoA + 3-Oxo-OPC6-CoA (R07895, EC 2.3.1.16). Catalysed by acetyl-CoA acyltransferase: Shewana3_1460, Shewana3_0023.
* 3-Oxo-OPC4-CoA => (+)-7-Isojasmonic acid CoA. (+)-7-Isojasmonic acid CoA + Acetyl-CoA <=> CoA + 3-Oxo-OPC4-CoA (R07899, EC 2.3.1.16). Catalysed by acetyl-CoA acyltransferase: Shewana3_1460, Shewana3_0023.
* Phosphatidylcholine => (9Z,12Z,15Z)-Octadecatrienoic acid. Phosphatidylcholine + H2O <=> 1-Acyl-sn-glycero-3-phosphocholine + (9Z,12Z,15Z)-Octadecatrienoic acid (R07859, EC 3.1.1.4). Catalysed by phospholipase A1/A2: Shewana3_0861.
* Phosphatidylcholine => (9Z,12Z,15Z)-Octadecatrienoic acid. Phosphatidylcholine + H2O <=> 2-Acyl-sn-glycero-3-phosphocholine + (9Z,12Z,15Z)-Octadecatrienoic acid (R07860, EC 3.1.1.32). Catalysed by phospholipase A1/A2: Shewana3_0861.
